SRR9274808.asm1 (Gibbons-Lab/2021_microbiome_course_data): PHAs Metabolism
Organism: an organism or community that the file does not name
67 reactions and 2 genes.
The model file names no subsystems; reactions are grouped by the subsystem or pathway that their identifiers have in BiGG, VMH, KEGG or MetaCyc, so a group may be only a fragment of its pathway.

1. 3R  3 Hydroxyacyl CoANADP oxidoreductase (RHACOAR100), EC 1.1.1.36
   3-Oxodecanoyl-CoA + H+ + NADPH <=> (R)-Hydroxydecanoyl-CoA + NADP+  (cytosol)
   Genes: k141_2_151
   MetaNetX MNXR104020

2. R hydroxy acyl CoA thioesterase  C100 (RHACOAE100)
   (R)-Hydroxydecanoyl-CoA + H2O => 3 hydroxydecanoic acid + CoA + H+  (cytosol)
   Genes: k141_44_260

3. R 3 Hydroxyacid Acyl CoA Synthetase  C100 (ACSPHAC100)
   3 hydroxydecanoic acid + ATP + CoA => (R)-Hydroxydecanoyl-CoA + AMP + Diphosphate  (cytosol)

4. R  Hydroxyacyl CoANADP oxidoreductase (RHACOAR120)
   3-Oxododecanoyl-CoA + H+ + NADPH <=> (R)-3-Hydroxydodecanoyl-CoA + NADP+  (cytosol)
   Genes: k141_2_151
   Rhea 45848, 45849; MetaNetX MNXR104021

5. R hydroxy acyl CoA thioesterase  C120 (RHACOAE120)
   (R)-3-Hydroxydodecanoyl-CoA + H2O => 3 Hydroxydodecanoic acid + CoA + H+  (cytosol)
   Genes: k141_44_260

6. R 3 Hydroxyacid Acyl CoA Synthetase  C120 (ACSPHAC120)
   3 Hydroxydodecanoic acid + ATP + CoA => (R)-3-Hydroxydodecanoyl-CoA + AMP + Diphosphate  (cytosol)

7. R  Hydroxyacyl CoANADP oxidoreductase (RHACOAR121d5)
   3 oxo 5Z dodedecenyl CoA + H+ + NADPH <=> (R)-Hydroxydodecanoyl-5-en-CoA + NADP+  (cytosol)
   Genes: k141_2_151

8. R hydroxy acyl CoA thioesterase  C121 (RHACOAE121)
   (R)-Hydroxydodecanoyl-5-en-CoA + H2O => 3 Hydroxydodecanoic 5 en acid + CoA + H+  (cytosol)
   Genes: k141_44_260

9. R 3 Hydroxyacid Acyl CoA Synthetase  C121 (ACSPHAC121)
   3 Hydroxydodecanoic 5 en acid + ATP + CoA => (R)-Hydroxydodecanoyl-5-en-CoA + AMP + Diphosphate  (cytosol)

10. R  Hydroxyacyl CoANADP oxidoreductase (RHACOAR121d6)
   3 oxo 6Z dodedecenyl CoA + H+ + NADPH <=> 3 hydroxy 6Z dodedecenyl CoA + NADP+  (cytosol)
   Genes: k141_2_151

11. R hydroxy acyl CoA thioesterase  C121d6 (RHACOAE121d6)
   3 hydroxy 6Z dodedecenyl CoA + H2O => 3 Hydroxydodecanoic 6 en acid + CoA + H+  (cytosol)
   Genes: k141_44_260

12. R 3 Hydroxyacid Acyl CoA Synthetase  C121d6 (ACSPHAC121d6)
   3 Hydroxydodecanoic 6 en acid + ATP + CoA => 3 hydroxy 6Z dodedecenyl CoA + AMP + Diphosphate  (cytosol)

13. 3R  3 Hydroxyacyl CoANADP oxidoreductase (RHACOAR140), EC 1.1.1.36
   3-Oxotetradecanoyl-CoA + H+ + NADPH <=> (R)-3-hydroxytetradecanoyl-coa + NADP+  (cytosol)
   Genes: k141_2_151
   MetaNetX MNXR104022

14. R hydroxy acyl CoA thioesterase  C140 (RHACOAE140)
   (R)-3-hydroxytetradecanoyl-coa + H2O => 3 Hydroxytetradecanoic acid + CoA + H+  (cytosol)
   Genes: k141_44_260

15. R 3 Hydroxyacid Acyl CoA Synthetase  C140 (ACSPHAC140)
   3 Hydroxytetradecanoic acid + ATP + CoA => (R)-3-hydroxytetradecanoyl-coa + AMP + Diphosphate  (cytosol)

16. R  Hydroxyacyl CoANADP oxidoreductase (RHACOAR141d5)
   3 oxo 5Z tetradecenyl CoA + H+ + NADPH <=> 3 hydroxy 5Z tetradecenyl CoA + NADP+  (cytosol)
   Genes: k141_2_151

17. R hydroxy acyl CoA thioesterase  C141 (RHACOAE141d5)
   3 hydroxy 5Z tetradecenyl CoA + H2O => 3 hydroxy 5Z tetradecenic acid + CoA + H+  (cytosol)
   Genes: k141_44_260

18. R 3 Hydroxyacid Acyl CoA Synthetase  C141 (ACSPHAC141d5)
   3 hydroxy 5Z tetradecenic acid + ATP + CoA => 3 hydroxy 5Z tetradecenyl CoA + AMP + Diphosphate  (cytosol)

19. R  Hydroxyacyl CoANADP oxidoreductase (RHACOAR141d7)
   3 oxo 7Z tetradecenyl CoA + H+ + NADPH <=> (R)-3-hydroxy-cis-myristol-7-eoyl-CoA + NADP+  (cytosol)
   Genes: k141_2_151

20. 3 hydroxyacyl Coa dehydratase   3R  3 hydroxy  7Z  tetradecenyl CoA (RECOAH21)
   (R)-3-hydroxy-cis-myristol-7-eoyl-CoA <=> H2O + Trans cis tetradeca 2 7 dienoyl CoA  (cytosol)

21. R hydroxy acyl CoA thioesterase  C141 (RHACOAE141)
   (R)-3-hydroxy-cis-myristol-7-eoyl-CoA + H2O => 3 hydroxy cis myristol 7 en + CoA + H+  (cytosol)
   Genes: k141_44_260

22. R  Hydroxyacyl CoANADP oxidoreductase (RHACOAR142)
   3 oxo 5Z 8Z tetradec dienyl CoA + H+ + NADPH <=> 3 hydroxy 5Z 8Z tetradecedienyl CoA + NADP+  (cytosol)
   Genes: k141_2_151

23. R hydroxy acyl CoA thioesterase  C142 (RHACOAE142)
   3 hydroxy 5Z 8Z tetradecedienyl CoA + H2O => 3 hydroxy 5Z 8Z tetradecedienic acid + CoA + H+  (cytosol)
   Genes: k141_44_260

24. R 3 Hydroxyacid Acyl CoA Synthetase  C142 (ACSPHAC142)
   3 hydroxy 5Z 8Z tetradecedienic acid + ATP + CoA => 3 hydroxy 5Z 8Z tetradecedienyl CoA + AMP + Diphosphate  (cytosol)

25. 3R  3 Hydroxyacyl CoANADP oxidoreductase (RHACOAR60), EC 1.1.1.36
   3-Oxohexanoyl-CoA + H+ + NADPH <=> (R)-Hydroxyhexanoyl-CoA + NADP+  (cytosol)
   Genes: k141_2_151
   MetaNetX MNXR104023

26. R hydroxy acyl CoA thioesterase  C60 (RHACOAE60)
   (R)-Hydroxyhexanoyl-CoA + H2O => 3 hydroxyhexanoic acid + CoA + H+  (cytosol)
   Genes: k141_44_260

27. R 3 Hydroxyacid Acyl CoA Synthetase  C60 (ACSPHAC60)
   3 hydroxyhexanoic acid + ATP + CoA => (R)-Hydroxyhexanoyl-CoA + AMP + Diphosphate  (cytosol)

28. 3R  3 Hydroxyacyl CoANADP oxidoreductase (RHACOAR70)
   3 oxoheptanoyl CoA + H+ + NADPH <=> 3 Hydroxyheptanoyl CoA + NADP+  (cytosol)
   Genes: k141_2_151

29. R hydroxy acyl CoA thioesterase  C70 (RHACOAE70)
   3 Hydroxyheptanoyl CoA + H2O => 3 hydroxyheptanoic acid + CoA + H+  (cytosol)
   Genes: k141_44_260

30. R 3 Hydroxyacid Acyl CoA Synthetase  C70 (ACSPHAC70)
   3 hydroxyheptanoic acid + ATP + CoA => 3 Hydroxyheptanoyl CoA + AMP + Diphosphate  (cytosol)

31. 3R  3 Hydroxyacyl CoANADP oxidoreductase (RHACOAR80), EC 1.1.1.36
   3-Oxooctanoyl-CoA + H+ + NADPH <=> (R)-Hydroxyoctanoyl-CoA + NADP+  (cytosol)
   Genes: k141_2_151
   MetaNetX MNXR104024

32. R hydroxy acyl CoA thioesterase  C80 (RHACOAE80)
   (R)-Hydroxyoctanoyl-CoA + H2O => 3 hydroxyoctanoic acid + CoA + H+  (cytosol)
   Genes: k141_44_260

33. R 3 Hydroxyacid Acyl CoA Synthetase  C80 (ACSPHAC80)
   3 hydroxyoctanoic acid + ATP + CoA => (R)-Hydroxyoctanoyl-CoA + AMP + Diphosphate  (cytosol)

34. 3R  3 Hydroxyacyl CoANADP oxidoreductase (RHACOAR90)
   3 Oxononanoyl CoA + H+ + NADPH <=> 3 Hydroxynonanoyl CoA + NADP+  (cytosol)
   Genes: k141_2_151

35. R hydroxy acyl CoA thioesterase  C90 (RHACOAE90)
   3 Hydroxynonanoyl CoA + H2O => 3 hydroxynonanoic acid + CoA + H+  (cytosol)
   Genes: k141_44_260

36. R 3 Hydroxyacid Acyl CoA Synthetase  C90 (ACSPHAC90)
   3 hydroxynonanoic acid + ATP + CoA => 3 Hydroxynonanoyl CoA + AMP + Diphosphate  (cytosol)

37. R  Hydroxyacyl CoANADP oxidoreductase (RHACOARP100)
   3 Oxophenyldecanoyl CoA + H+ + NADPH <=> 3 Hydroxyphenyldecanoyl CoA + NADP+  (cytosol)
   Genes: k141_2_151

38. R hydroxy phenyl acyl CoA thioesterase  Phenyl C100 (RHACOAEP100)
   3 Hydroxyphenyldecanoyl CoA + H2O => 3 Hydroxy 10 phenyldecanoic acid + CoA + H+  (cytosol)
   Genes: k141_44_260

39. R 3 Hydroxyacid Acyl CoA Synthetase  Phenyl C100 (ACSPHACP100)
   3 Hydroxy 10 phenyldecanoic acid + ATP + CoA => 3 Hydroxyphenyldecanoyl CoA + AMP + Diphosphate  (cytosol)

40. R  Hydroxyacyl CoANADP oxidoreductase (RHACOARP40)
   3 Oxophenylbutanoyl CoA + H+ + NADPH <=> 3 Hydroxyphenylbutanoyl CoA + NADP+  (cytosol)
   Genes: k141_2_151

41. R hydroxy phenyl acyl CoA thioesterase  Phenyl C40 (RHACOAEP40)
   3 Hydroxyphenylbutanoyl CoA + H2O => 3 Hydroxyphenylbutanoic acid + CoA + H+  (cytosol)
   Genes: k141_44_260

42. R 3 Hydroxyacid Acyl CoA Synthetase  Phenyl C40 (ACSPHACP40)
   3 Hydroxyphenylbutanoic acid + ATP + CoA => 3 Hydroxyphenylbutanoyl CoA + AMP + Diphosphate  (cytosol)

43. R  Hydroxyacyl CoANADP oxidoreductase (RHACOARP50)
   3 Oxophenylpentanoyl CoA + H+ + NADPH <=> 3 Hydroxyphenylpentanoyl CoA + NADP+  (cytosol)
   Genes: k141_2_151

44. R hydroxy phenyl acyl CoA thioesterase  Phenyl C50 (RHACOAEP50)
   3 Hydroxyphenylpentanoyl CoA + H2O => 3 Hydroxy 5 phenylpentanoic acic + CoA + H+  (cytosol)
   Genes: k141_44_260

45. R 3 Hydroxyacid Acyl CoA Synthetase  Phenyl C50 (ACSPHACP50)
   3 Hydroxy 5 phenylpentanoic acic + ATP + CoA => 3 Hydroxyphenylpentanoyl CoA + AMP + Diphosphate  (cytosol)

46. R  Hydroxyacyl CoANADP oxidoreductase (RHACOARP60)
   3 Oxophenylhexanoyl CoA + H+ + NADPH <=> 3 Hydroxyphenylhexanoyl CoA + NADP+  (cytosol)
   Genes: k141_2_151

47. R hydroxy phenyl acyl CoA thioesterase  Phenyl C60 (RHACOAEP60)
   3 Hydroxyphenylhexanoyl CoA + H2O => 3 Hydroxy 6 phenylhexanoic acid + CoA + H+  (cytosol)
   Genes: k141_44_260

48. R 3 Hydroxyacid Acyl CoA Synthetase  Phenyl C60 (ACSPHACP60)
   3 Hydroxy 6 phenylhexanoic acid + ATP + CoA => 3 Hydroxyphenylhexanoyl CoA + AMP + Diphosphate  (cytosol)

49. R  Hydroxyacyl CoANADP oxidoreductase (RHACOARP70)
   3 Oxophenylheptanoyl CoA + H+ + NADPH <=> 3 Hydroxyphenylheptanoyl CoA + NADP+  (cytosol)
   Genes: k141_2_151

50. R hydroxy phenyl acyl CoA thioesterase  Phenyl C70 (RHACOAEP70)
   3 Hydroxyphenylheptanoyl CoA + H2O => 3 Hydroxy 7 phenylheptanoic acid + CoA + H+  (cytosol)
   Genes: k141_44_260

51. R 3 Hydroxyacid Acyl CoA Synthetase  Phenyl C70 (ACSPHACP70)
   3 Hydroxy 7 phenylheptanoic acid + ATP + CoA => 3 Hydroxyphenylheptanoyl CoA + AMP + Diphosphate  (cytosol)

52. R  Hydroxyacyl CoANADP oxidoreductase (RHACOARP80)
   3 Oxophenyloctanoyl CoA + H+ + NADPH <=> 3 Hydroxyphenyloctanoyl CoA + NADP+  (cytosol)
   Genes: k141_2_151

53. R hydroxy phenyl acyl CoA thioesterase  Phenyl C80 (RHACOAEP80)
   3 Hydroxyphenyloctanoyl CoA + H2O => 3 Hydroxy 8 phenyloctanoic acid + CoA + H+  (cytosol)
   Genes: k141_44_260

54. R 3 Hydroxyacid Acyl CoA Synthetase  Phenyl C80 (ACSPHACP80)
   3 Hydroxy 8 phenyloctanoic acid + ATP + CoA => 3 Hydroxyphenyloctanoyl CoA + AMP + Diphosphate  (cytosol)

55. R  Hydroxyacyl CoANADP oxidoreductase (RHACOARP90)
   3 Oxophenylnonanoyl CoA + H+ + NADPH <=> 3 Hydroxyphenylnonanoyl CoA + NADP+  (cytosol)
   Genes: k141_2_151

56. R hydroxy phenyl acyl CoA thioesterase  Phenyl C90 (RHACOAEP90)
   3 Hydroxyphenylnonanoyl CoA + H2O => 3 Hydroxy 9 phenylnonanoic acid + CoA + H+  (cytosol)
   Genes: k141_44_260

57. R 3 Hydroxyacid Acyl CoA Synthetase  Phenyl C90 (ACSPHACP90)
   3 Hydroxy 9 phenylnonanoic acid + ATP + CoA => 3 Hydroxyphenylnonanoyl CoA + AMP + Diphosphate  (cytosol)

58. R  Hydroxyacyl CoANADP oxidoreductase (RHACOART60)
   3 Oxo 6 acetylthiohexanoyl CoA + H+ + NADPH <=> 3 Hydroxy 6 acetylthiohexanoyl CoA + NADP+  (cytosol)
   Genes: k141_2_151

59. R hydroxy acetylthio acyl CoA thioesterase  Acetylthio C60 (RHACOAET60)
   3 Hydroxy 6 acetylthiohexanoyl CoA + H2O => 3 Hydroxy 6acetylthiohexanoic acid + CoA + H+  (cytosol)
   Genes: k141_44_260

60. R 3 Hydroxyacid Acyl CoA Synthetase  Acetylthio C60 (ACSPHACT60)
   3 Hydroxy 6acetylthiohexanoic acid + ATP + CoA => 3 Hydroxy 6 acetylthiohexanoyl CoA + AMP + Diphosphate  (cytosol)

61. R 3 Hydroxyacid Acyl CoA Synthetase  C101 (ACSPHAC101)
   3 Hydroxy 4Z decenic acid + ATP + CoA => 3 Hydroxy 4Z decenoyl CoA + AMP + Diphosphate  (cytosol)

62. 3 hydroxyacyl Coa dehydratase   R  3 hydroxy  4Z  decenyl CoA (RECOAH26)
   3 Hydroxy 4Z decenoyl CoA <=> 2 trans 4 cis decadienoyl CoA + H2O  (cytosol)

63. R hydroxy phenyl acyl CoA thioesterase  C101 (RHACOAEP101)
   3 Hydroxy 4Z decenoyl CoA + H2O => 3 Hydroxy 4Z decenic acid + CoA + H+  (cytosol)
   Genes: k141_44_260

64. R 3 Hydroxyacid Acyl CoA Synthetase  C160 (ACSPHAC160)
   3 Hydroxyhexadecanoic acid + ATP + CoA => 3 Hydroxyhexadecanoyl CoA + AMP + Diphosphate  (cytosol)

65. R hydroxy acyl CoA thioesterase  C160 (RHACOAE160)
   3 Hydroxyhexadecanoyl CoA + H2O => 3 Hydroxyhexadecanoic acid + CoA + H+  (cytosol)
   Genes: k141_44_260

66. R 3 Hydroxyacid Acyl CoA Synthetase  Acetylthio C40 (ACSPHACT40)
   3 Hydroxy 4 acetylthiobutanoic acid + ATP + CoA => 3 Hydroxy 4 acetylthiobutanyl CoA + AMP + Diphosphate  (cytosol)

67. R hydroxy acetylthio acyl CoA thioesterase  Acetylthio C40 (RHACOAET40)
   3 Hydroxy 4 acetylthiobutanyl CoA + H2O => 3 Hydroxy 4 acetylthiobutanoic acid + CoA + H+  (cytosol)
   Genes: k141_44_260

Genes: k141_44_260, k141_2_151